One subsystem of Leptolyngbya_sp.O-77 (paromita98/RECONSTRUCTION-OF-GENOME-SCALE-METABOLIC-MODEL), a genome-scale metabolic model of an organism or community that the file does not name: 47 reactions and 1 gene.

1. Butanoate:CoA ligase (AMP-forming), EC 6.2.1.2, 6.2.1.3
   ATP + CoA + Butyrate -> PPi + H+ + AMP + Butyryl-CoA  (cytosol)
   Genes: NZ_AP017367_1_2399742_2401505
   KEGG R01176; MetaNetX MNXR106852

2. FACOAL140(ISO), EC 6.2.1.2, 6.2.1.3
   ATP + CoA + fa1 -> PPi + AMP + fa1coa  (cytosol)
   Genes: NZ_AP017367_1_2399742_2401505

3. FACOAL150(anteiso), EC 6.2.1.2, 6.2.1.3
   ATP + CoA + fa4 -> PPi + AMP + fa4coa  (cytosol)
   Genes: NZ_AP017367_1_2399742_2401505

4. FACOAL150(ISO), EC 6.2.1.2, 6.2.1.3
   ATP + CoA + fa3 -> PPi + AMP + fa3coa  (cytosol)
   Genes: NZ_AP017367_1_2399742_2401505

5. FACOAL160(ISO), EC 6.2.1.2, 6.2.1.3
   ATP + CoA + fa6 -> PPi + AMP + fa6coa  (cytosol)
   Genes: NZ_AP017367_1_2399742_2401505

6. FACOAL170(anteiso), EC 6.2.1.2, 6.2.1.3
   ATP + CoA + fa12 -> PPi + AMP + fa12coa  (cytosol)
   Genes: NZ_AP017367_1_2399742_2401505

7. FACOAL170(ISO), EC 6.2.1.2, 6.2.1.3
   ATP + CoA + fa11 -> PPi + AMP + fa11coa  (cytosol)
   Genes: NZ_AP017367_1_2399742_2401505

8. fatty-acid-CoA ligase (decanoate transport via vectoral Co-A coupling), EC 6.2.1.2, 6.2.1.3
   ATP [cytosol] + CoA [cytosol] + H+ [extracellular space] + Decanoate [extracellular space] -> PPi [cytosol] + 2 H+ [cytosol] + AMP [cytosol] + Decanoyl-CoA [cytosol]
   Genes: NZ_AP017367_1_2399742_2401505

9. decanoyl-CoA hydrolase, EC 3.1.2.2
   H2O + Decanoyl-CoA -> H+ + CoA + Decanoate  (cytosol)
   MetaNetX MNXR122908

10. fatty-acid--CoA ligase (decanoate), peroxisomal, EC 6.2.1.2, 6.2.1.3
   ATP + CoA + Decanoate -> PPi + H+ + AMP + Decanoyl-CoA  (cytosol)
   Genes: NZ_AP017367_1_2399742_2401505
   MetaNetX MNXR118203

11. fatty-acid-CoA ligase (dodecanoate transport via vectoral Co-A coupling), EC 6.2.1.2, 6.2.1.3
   ATP [cytosol] + CoA [cytosol] + H+ [extracellular space] + ddca [extracellular space] -> PPi [cytosol] + 2 H+ [cytosol] + AMP [cytosol] + Lauroyl-CoA [cytosol]
   Genes: NZ_AP017367_1_2399742_2401505

12. lauroyl-CoA hydrolase, EC 3.1.2.2
   H2O + Lauroyl-CoA -> H+ + CoA + ddca  (cytosol)
   MetaNetX MNXR122907

13. acyl-coenzyme A ligase, EC 6.2.1.2, 6.2.1.3
   ATP + CoA + ddca -> PPi + H+ + AMP + Lauroyl-CoA  (cytosol)
   Genes: NZ_AP017367_1_2399742_2401505
   MetaNetX MNXR120051

14. fatty-acid-CoA ligase (tetradecanoate transport via vectoral Co-A coupling), EC 6.2.1.2, 6.2.1.3
   ATP [cytosol] + CoA [cytosol] + H+ [extracellular space] + Myristic acid [extracellular space] -> PPi [cytosol] + 2 H+ [cytosol] + AMP [cytosol] + Myristoyl-CoA [cytosol]
   Genes: NZ_AP017367_1_2399742_2401505

15. myristoyl-CoA hydrolase, EC 3.1.2.2
   H2O + Myristoyl-CoA -> H+ + CoA + Myristic acid  (cytosol)
   MetaNetX MNXR122906

16. acyl-coenzyme A ligase, EC 6.2.1.2, 6.2.1.3
   ATP + CoA + Myristic acid -> PPi + H+ + AMP + Myristoyl-CoA  (cytosol)
   Genes: NZ_AP017367_1_2399742_2401505

17. fatty-acid-CoA ligase (tetradecenoate transport via vectoral Co-A coupling), EC 6.2.1.2, 6.2.1.3
   ATP [cytosol] + CoA [cytosol] + H+ [extracellular space] + tetradecenoate [extracellular space] -> PPi [cytosol] + H+ [cytosol] + AMP [cytosol] + Tetradecenoyl-CoA [cytosol]
   Genes: NZ_AP017367_1_2399742_2401505

18. fatty-acid-CoA ligase (hexadecanoate transport via vectoral Co-A coupling), EC 6.2.1.2, 6.2.1.3
   ATP [cytosol] + CoA [cytosol] + H+ [extracellular space] + Palmitate [extracellular space] -> PPi [cytosol] + 2 H+ [cytosol] + AMP [cytosol] + Palmitoyl-CoA [cytosol]
   Genes: NZ_AP017367_1_2399742_2401505

19. Palmitoyl-CoA hydrolase, EC 3.1.2.2
   H2O + Palmitoyl-CoA -> H+ + CoA + Palmitate  (cytosol)
   KEGG R01274; MetaNetX MNXR99131

20. Palmitate:CoA ligase (AMP-forming), EC 6.2.1.2, 6.2.1.3
   ATP + CoA + Palmitate -> PPi + H+ + AMP + Palmitoyl-CoA  (cytosol)
   Genes: NZ_AP017367_1_2399742_2401505
   KEGG R01280; MetaNetX MNXR99153

21. fatty-acid-CoA ligase (hexadecenoate transport via vectoral Co-A coupling), EC 6.2.1.2, 6.2.1.3
   ATP [cytosol] + CoA [cytosol] + H+ [extracellular space] + hexadecenoate [extracellular space] -> PPi [cytosol] + H+ [cytosol] + AMP [cytosol] + Hexadecenoyl-CoA [cytosol]
   Genes: NZ_AP017367_1_2399742_2401505

22. fatty-acid-CoA ligase (octadecanoate transport via vectoral Co-A coupling), EC 6.2.1.2, 6.2.1.3
   ATP [cytosol] + CoA [cytosol] + H+ [extracellular space] + ocdca [extracellular space] -> PPi [cytosol] + 2 H+ [cytosol] + AMP [cytosol] + strcoa [cytosol]
   Genes: NZ_AP017367_1_2399742_2401505

23. Stearoyl-CoA hydrolase, EC 3.1.2.2
   H2O + strcoa -> H+ + CoA + ocdca  (cytosol)
   KEGG R08174; MetaNetX MNXR99133

24. acyl-coenzyme A ligase, EC 6.2.1.2, 6.2.1.3
   ATP + CoA + ocdca -> PPi + H+ + AMP + strcoa  (cytosol)
   Genes: NZ_AP017367_1_2399742_2401505
   MetaNetX MNXR99164

25. fatty-acid-CoA ligase (octadecenoate transport via vectoral Co-A coupling), EC 6.2.1.2, 6.2.1.3
   ATP [cytosol] + CoA [cytosol] + H+ [extracellular space] + octadecenoate [extracellular space] -> PPi [cytosol] + H+ [cytosol] + AMP [cytosol] + Octadecenoyl-CoA [cytosol]
   Genes: NZ_AP017367_1_2399742_2401505

26. fatty-acid-CoA ligase (hexanoate transport via vectoral Co-A coupling), EC 6.2.1.2, 6.2.1.3
   ATP [cytosol] + CoA [cytosol] + H+ [extracellular space] + Hexanoate [extracellular space] -> PPi [cytosol] + 2 H+ [cytosol] + AMP [cytosol] + Hexanoyl-CoA [cytosol]
   Genes: NZ_AP017367_1_2399742_2401505

27. fatty-acid-CoA ligase (octanoate transport via vectoral Co-A coupling), EC 6.2.1.2, 6.2.1.3
   ATP [cytosol] + CoA [cytosol] + H+ [extracellular space] + octanoate [extracellular space] -> PPi [cytosol] + 2 H+ [cytosol] + AMP [cytosol] + Octanoyl-CoA [cytosol]
   Genes: NZ_AP017367_1_2399742_2401505

28. octanoyl-CoA ligase, EC 6.2.1.2, 6.2.1.3
   ATP + CoA + octanoate -> PPi + H+ + AMP + Octanoyl-CoA  (cytosol)
   Genes: NZ_AP017367_1_2399742_2401505
   MetaNetX MNXR99205

29. fatty-acid--CoA ligase (octadecynoate), EC 6.2.1.2, 6.2.1.3
   ATP + CoA + octadecynoate -> PPi + AMP + Octadecynoyl-CoA  (cytosol)
   Genes: NZ_AP017367_1_2399742_2401505

30. fatty-acid--CoA ligase (Iso-C16:1), EC 6.2.1.2, 6.2.1.3
   ATP + CoA + Fatty acid (Iso-C16:1) <-> PPi + H+ + AMP + Iso-C16:1 CoA  (cytosol)
   Genes: NZ_AP017367_1_2399742_2401505

31. fatty-acid--CoA ligase (anteiso-C17:1), EC 6.2.1.2, 6.2.1.3
   ATP + CoA + Fatty acid (Anteiso-C17:1) <-> PPi + H+ + AMP + Anteiso-C17:1 CoA  (cytosol)
   Genes: NZ_AP017367_1_2399742_2401505

32. fatty-acid--CoA ligase (Iso-C17:1), EC 6.2.1.2, 6.2.1.3
   ATP + CoA + Fatty acid (Iso-C17:1) <-> PPi + H+ + AMP + Iso-C17:1 CoA  (cytosol)
   Genes: NZ_AP017367_1_2399742_2401505

33. fatty-acid--CoA ligase (Iso-C14:0), EC 6.2.1.2, 6.2.1.3
   ATP + CoA + fa1 -> PPi + AMP + Iso-C14:0 CoA  (cytosol)
   Genes: NZ_AP017367_1_2399742_2401505

34. fatty-acid--CoA ligase (anteiso-C15:0), EC 6.2.1.2, 6.2.1.3
   ATP + CoA + fa4 -> PPi + AMP + Anteiso-C15:0 CoA  (cytosol)
   Genes: NZ_AP017367_1_2399742_2401505

35. fatty-acid--CoA ligase (Iso-C15:0), EC 6.2.1.2, 6.2.1.3
   ATP + CoA + fa3 -> PPi + AMP + Iso-C15:0 CoA  (cytosol)
   Genes: NZ_AP017367_1_2399742_2401505

36. fatty-acid--CoA ligase (Iso-C16:0), EC 6.2.1.2, 6.2.1.3
   ATP + CoA + fa6 -> PPi + AMP + Iso-C16:0 CoA  (cytosol)
   Genes: NZ_AP017367_1_2399742_2401505

37. fatty-acid--CoA ligase (Iso-C17:0), EC 6.2.1.2, 6.2.1.3
   ATP + CoA + fa11 -> PPi + AMP + Iso-C17:0 CoA  (cytosol)
   Genes: NZ_AP017367_1_2399742_2401505

38. Icosanoyl-CoA hydrolase, EC 3.1.2.2
   H2O + Icosanoyl-CoA -> 2 H+ + CoA + Arachidic acid  (cytosol)
   KEGG R08175; MetaNetX MNXR111749

39. Oleoyl-CoA hydrolase, EC 3.1.2.2
   H2O + Oleoyl-CoA -> H+ + CoA + Oleate  (cytosol)
   KEGG R08176; MetaNetX MNXR111750

40. acyl coa transferase (c18:1(c9)), EC 6.2.1.2, 6.2.1.3
   ATP + CoA + Oleate -> PPi + H+ + AMP + cis-octadec-9-enoyl-coa  (cytosol)
   Genes: NZ_AP017367_1_2399742_2401505
   MetaNetX MNXR122919

41. Linoleoyl-CoA hydrolase, EC 3.1.2.2
   H2O + Linoleoyl-CoA -> 2 H+ + CoA + Linoleate  (cytosol)
   KEGG R08177; MetaNetX MNXR99136

42. rxn11713, EC 3.1.2.2
   H2O + alpha-Linolenoyl-CoA -> 2 H+ + CoA + Linolenate  (cytosol)
   KEGG R08178; MetaNetX MNXR99138

43. rxn11714, EC 3.1.2.2
   H2O + (5Z,8Z,11Z,14Z,17Z)-Icosapentaenoyl-CoA -> 2 H+ + CoA + Eicosapentaenoic acid  (cytosol)
   KEGG R08179; MetaNetX MNXR111751

44. rxn11715, EC 3.1.2.2
   H2O + (4Z,7Z,10Z,13Z,16Z,19Z)-Docosahexaenoyl-CoA -> 2 H+ + CoA + Docosahexaenoic acid  (cytosol)
   KEGG R08180; MetaNetX MNXR111752

45. rxn11716, EC 3.1.2.2
   H2O + gamma-Linolenoyl-CoA -> 2 H+ + CoA + Gamolenic acid  (cytosol)
   KEGG R08181; MetaNetX MNXR111753

46. rxn11717, EC 3.1.2.2
   H2O + 8,11,14-Icosatrienoyl-CoA -> 2 H+ + CoA + 8,11,14-Icosatrienoate  (cytosol)
   KEGG R08182; MetaNetX MNXR111754

47. rxn11718, EC 3.1.2.2
   H2O + Arachidonyl-CoA -> 2 H+ + CoA + Arachidonate  (cytosol)
   KEGG R08183; MetaNetX MNXR111755

Subsystem: stearate biosynthesis I (animals and fungi)